AGORA2 Escherichia coli 99 1775: Glycerophospholipid metabolism (part 2 of 2)
Organism: Escherichia coli 99 1775
205 reactions and 77 genes.

104. anteisoheptadecanoyl-phosphatidylserine decarboxylase (PSDAI17), EC 4.1.1.65
   H+ + Phosphatidylserine (14-methyl-hexadecanoyl, anteiso-C17) => CO2 + Phosphatidylethanolamine (14-methyl-hexadecanoyl, anteiso-C17)  (cytosol)
   Genes: BB93_RS02270
   MetaNetX MNXR28690

105. isotetradecanoyl-glycerol-3-phosphate O-acyltransferase (G3PATI14), EC 2.3.1.15
   Glycerol 3-phosphate + H+ + fa1coa,Iso-C14:0 CoA Isotetradecanoyl-CoA => 1-isotetradecanoyl-sn-glycerol 3-phosphate (12-methyl-tridecanoyl, iso-C14) + CoA  (cytosol)
   Genes: (WP_001272796.1 or BB93_RS02865) or (BB93_RS07645 and BB93_RS17265)
   MetaNetX MNXR28664

106. isotetradecanoyl-1-acylglycerol-3-phosphate O-acyltransferase (ACOAAGPATI14), EC 2.3.1.51
   1-isotetradecanoyl-sn-glycerol 3-phosphate (12-methyl-tridecanoyl, iso-C14) + fa1coa,Iso-C14:0 CoA Isotetradecanoyl-CoA => CoA + H+ + 1,2-diisotetradecanoyl-sn-glycerol 3-phosphate (12-methyl-tridecanoyl, iso-C14)  (cytosol)
   Genes: BB93_RS07840 or WP_000965712.1 or WP_001302735.1
   MetaNetX MNXR28673

107. isotetradecanoyl-phosphatidate cytidylyltransferase (DASYNI14), EC 2.7.7.41
   CTP + H+ + 1,2-diisotetradecanoyl-sn-glycerol 3-phosphate (12-methyl-tridecanoyl, iso-C14) => CDP-1,2-diisotetradecanoylglycerol (12-methyl-tridecanoyl, iso-C14) + Diphosphate  (cytosol)
   Genes: BB93_RS22780 or WP_000922446.1 or WP_000890958.1 or BB93_RS15595
   MetaNetX MNXR80503

108. isotetradecanoyl-CDPdiacylglycerolsn-glycerol-3-phosphate 3-phosphatidyltransferase (PGSAI14), EC 2.7.8.5
   CDP-1,2-diisotetradecanoylglycerol (12-methyl-tridecanoyl, iso-C14) + Glycerol 3-phosphate => CMP + H+ + Phosphatidylglycerophosphate (12-methyltridecanoyl, iso-C14)  (cytosol)
   Genes: BB93_RS15600 or BB93_RS13195 or WP_001160187.1
   MetaNetX MNXR28718

109. isotetradecanoyl-Phosphatidylglycerophosphate phosphohydrolase (PGPPI14), EC 3.1.3.27
   H2O + Phosphatidylglycerophosphate (12-methyltridecanoyl, iso-C14) => Phosphatidylglycerol (12-methyltridecanoyl, iso-C14) + phosphate  (cytosol)
   Genes: (WP_000154043.1 or BB93_RS21250) or (BB93_RS16080 or WP_001256538.1)
   MetaNetX MNXR28724

110. isotetradecanoyl-CDPdiacylglycerol-serine O-phosphatidyltransferase (PSSAI14), EC 2.7.8.8
   CDP-1,2-diisotetradecanoylglycerol (12-methyl-tridecanoyl, iso-C14) + L-serine => CMP + H+ + Phosphatidylserine (12-methyl-tridecanoyl, iso-C14)  (cytosol)
   Genes: BB93_RS09980
   MetaNetX MNXR28685

111. isotetradecanoyl-phosphatidylserine decarboxylase (PSDI14), EC 4.1.1.65
   H+ + Phosphatidylserine (12-methyl-tridecanoyl, iso-C14) => CO2 + Phosphatidylethanolamine (12-methyl-tridecanoyl, iso-C14)  (cytosol)
   Genes: BB93_RS02270
   MetaNetX MNXR28691

112. isopentadecanoyl-glycerol-3-phosphate O-acyltransferase (G3PATI15), EC 2.3.1.15
   Glycerol 3-phosphate + H+ + fa3coa,Iso-C15:0 CoA Isopentadecanoyl-CoA => 1-isopentadecanoyl-sn-glycerol 3-phosphate (13-methyl-tetradecanoyl, iso-C15) + CoA  (cytosol)
   Genes: (BB93_RS02865 or WP_001272796.1) or (BB93_RS07645 and BB93_RS17265)
   MetaNetX MNXR28665

113. isopentadecanoyl-1-acylglycerol-3-phosphate O-acyltransferase (ACOAAGPATI15), EC 2.3.1.51
   1-isopentadecanoyl-sn-glycerol 3-phosphate (13-methyl-tetradecanoyl, iso-C15) + fa3coa,Iso-C15:0 CoA Isopentadecanoyl-CoA => CoA + H+ + 1,2-diisopentadecanoyl-sn-glycerol 3-phosphate (13-methyl-tetradecanoyl, iso-C15)  (cytosol)
   Genes: BB93_RS07840 or WP_000965712.1 or WP_001302735.1
   MetaNetX MNXR28674

114. isopentadecanoyl-phosphatidate cytidylyltransferase (DASYNI15), EC 2.7.7.41
   CTP + H+ + 1,2-diisopentadecanoyl-sn-glycerol 3-phosphate (13-methyl-tetradecanoyl, iso-C15) => CDP-1,2-diisopentadecanoylglycerol (13-methyl-tetradecanoyl, iso-C15) + Diphosphate  (cytosol)
   Genes: BB93_RS22780 or WP_000922446.1 or WP_000890958.1 or BB93_RS15595
   MetaNetX MNXR80504

115. isopentadecanoyl-CDPdiacylglycerolsn-glycerol-3-phosphate 3-phosphatidyltransferase (PGSAI15), EC 2.7.8.5
   CDP-1,2-diisopentadecanoylglycerol (13-methyl-tetradecanoyl, iso-C15) + Glycerol 3-phosphate => CMP + H+ + Phosphatidylglycerophosphate (13-methyltetradecanoyl, iso-C15)  (cytosol)
   Genes: BB93_RS15600 or BB93_RS13195 or WP_001160187.1
   MetaNetX MNXR28719

116. isopentadecanoyl-Phosphatidylglycerophosphate phosphohydrolase (PGPPI15), EC 3.1.3.27
   H2O + Phosphatidylglycerophosphate (13-methyltetradecanoyl, iso-C15) => Phosphatidylglycerol (13-methyltetradecanoyl, iso-C15) + phosphate  (cytosol)
   Genes: (BB93_RS21250 or WP_000154043.1) or (WP_001256538.1 or BB93_RS16080)
   MetaNetX MNXR28725

117. isopentadecanoyl-CDPdiacylglycerol-serine O-phosphatidyltransferase (PSSAI15), EC 2.7.8.8
   CDP-1,2-diisopentadecanoylglycerol (13-methyl-tetradecanoyl, iso-C15) + L-serine => CMP + H+ + Phosphatidylserine (13-methyl-tetradecanoyl, iso-C15)  (cytosol)
   Genes: BB93_RS09980
   MetaNetX MNXR28686

118. isopentadecanoyl-phosphatidylserine decarboxylase (PSDI15), EC 4.1.1.65
   H+ + Phosphatidylserine (13-methyl-tetradecanoyl, iso-C15) => CO2 + Phosphatidylethanolamine (13-methyl-tetradecanoyl, iso-C15)  (cytosol)
   Genes: BB93_RS02270
   MetaNetX MNXR28692

119. isohexadecanoyl-glycerol-3-phosphate O-acyltransferase (G3PATI16), EC 2.3.1.15
   Glycerol 3-phosphate + H+ + fa6coa,Iso-C16:0 CoA Isohexadecanoyl-CoA => 1-isohexadecanoyl-sn-glycerol 3-phosphate (14-methyl-pentadecanoyl, iso-C16) + CoA  (cytosol)
   Genes: (BB93_RS02865 or WP_001272796.1) or (BB93_RS17265 and BB93_RS07645)
   MetaNetX MNXR28667

120. isohexadecanoyl-1-acylglycerol-3-phosphate O-acyltransferase (ACOAAGPATI16), EC 2.3.1.51
   1-isohexadecanoyl-sn-glycerol 3-phosphate (14-methyl-pentadecanoyl, iso-C16) + fa6coa,Iso-C16:0 CoA Isohexadecanoyl-CoA => CoA + H+ + 1,2-diisohexadecanoyl-sn-glycerol 3-phosphate (14-methyl-pentadecanoyl, iso-C16)  (cytosol)
   Genes: WP_001302735.1 or BB93_RS07840 or WP_000965712.1
   MetaNetX MNXR28676

121. isohexadecanoyl-phosphatidate cytidylyltransferase (DASYNI16), EC 2.7.7.41
   CTP + H+ + 1,2-diisohexadecanoyl-sn-glycerol 3-phosphate (14-methyl-pentadecanoyl, iso-C16) => CDP-1,2-diisohexadecanoylglycerol (14-methyl-pentadecanoyl, iso-C16) + Diphosphate  (cytosol)
   Genes: BB93_RS15595 or WP_000890958.1 or WP_000922446.1 or BB93_RS22780
   MetaNetX MNXR80506

122. isohexadecanoyl-CDPdiacylglycerolsn-glycerol-3-phosphate 3-phosphatidyltransferase (PGSAI16), EC 2.7.8.5
   CDP-1,2-diisohexadecanoylglycerol (14-methyl-pentadecanoyl, iso-C16) + Glycerol 3-phosphate => CMP + H+ + Phosphatidylglycerophosphate (14-methylpentadecanoyl, iso-C16)  (cytosol)
   Genes: WP_001160187.1 or BB93_RS15600 or BB93_RS13195
   MetaNetX MNXR28721

123. isohexadecanoyl-Phosphatidylglycerophosphate phosphohydrolase (PGPPI16), EC 3.1.3.27
   H2O + Phosphatidylglycerophosphate (14-methylpentadecanoyl, iso-C16) => Phosphatidylglycerol (14-methylpentadecanoyl, iso-C16) + phosphate  (cytosol)
   Genes: (BB93_RS21250 or WP_000154043.1) or (BB93_RS16080 or WP_001256538.1)
   MetaNetX MNXR28727

124. isohexadecanoyl-CDPdiacylglycerol-serine O-phosphatidyltransferase (PSSAI16), EC 2.7.8.8
   CDP-1,2-diisohexadecanoylglycerol (14-methyl-pentadecanoyl, iso-C16) + L-serine => CMP + H+ + Phosphatidylserine (14-methyl-pentadecanoyl, iso-C16)  (cytosol)
   Genes: BB93_RS09980
   MetaNetX MNXR28688

125. isohexadecanoyl-phosphatidylserine decarboxylase (PSDI16), EC 4.1.1.65
   H+ + Phosphatidylserine (14-methyl-pentadecanoyl, iso-C16) => CO2 + Phosphatidylethanolamine (14-methyl-pentadecanoyl, iso-C16)  (cytosol)
   Genes: BB93_RS02270
   MetaNetX MNXR28694

126. isoheptadecanoyl-glycerol-3-phosphate O-acyltransferase (G3PATI17), EC 2.3.1.15
   Glycerol 3-phosphate + fa11coa, Iso-C17:0 CoA Isoheptadecanoyl-CoA => 1-isoheptadecanoyl-sn-glycerol 3-phosphate (15-methyl-hexadecanoyl, iso-C17) + CoA  (cytosol)
   Genes: (BB93_RS02865 or WP_001272796.1) or (BB93_RS17265 and BB93_RS07645)
   MetaNetX MNXR28662

127. isoheptadecanoyl-1-acylglycerol-3-phosphate O-acyltransferase (ACOAAGPATI17), EC 2.3.1.51
   1-isoheptadecanoyl-sn-glycerol 3-phosphate (15-methyl-hexadecanoyl, iso-C17) + fa11coa, Iso-C17:0 CoA Isoheptadecanoyl-CoA => CoA + 1,2-diisoheptadecanoyl-sn-glycerol 3-phosphate (15-methyl-hexadecanoyl, iso-C17)  (cytosol)
   Genes: WP_000965712.1 or BB93_RS07840 or WP_001302735.1
   MetaNetX MNXR28672

128. isoheptadecanoyl-phosphatidate cytidylyltransferase (DASYNI17), EC 2.7.7.41
   CTP + H+ + 1,2-diisoheptadecanoyl-sn-glycerol 3-phosphate (15-methyl-hexadecanoyl, iso-C17) => CDP-1,2-diisoheptadecanoylglycerol (15-methyl-hexadecanoyl, iso-C17) + Diphosphate  (cytosol)
   Genes: BB93_RS22780 or WP_000922446.1 or BB93_RS15595 or WP_000890958.1
   MetaNetX MNXR80501

129. isoheptadecanoyl-CDPdiacylglycerolsn-glycerol-3-phosphate 3-phosphatidyltransferase (PGSAI17), EC 2.7.8.5
   CDP-1,2-diisoheptadecanoylglycerol (15-methyl-hexadecanoyl, iso-C17) + Glycerol 3-phosphate => CMP + H+ + Phosphatidylglycerophosphate (15-methyl-hexadecanoyl, iso-C17)  (cytosol)
   Genes: WP_001160187.1 or BB93_RS15600 or BB93_RS13195
   MetaNetX MNXR28716

130. isoheptadecanoyl-Phosphatidylglycerophosphate phosphohydrolase (PGPPI17), EC 3.1.3.27
   H2O + Phosphatidylglycerophosphate (15-methyl-hexadecanoyl, iso-C17) => Phosphatidylglycerol (15-methyl-hexadecanoyl, iso-C17) + phosphate  (cytosol)
   Genes: (BB93_RS21250 or WP_000154043.1) or (BB93_RS16080 or WP_001256538.1)
   MetaNetX MNXR28722

131. isoheptadecanoyl-CDPdiacylglycerol-serine O-phosphatidyltransferase (PSSAI17), EC 2.7.8.8
   CDP-1,2-diisoheptadecanoylglycerol (15-methyl-hexadecanoyl, iso-C17) + L-serine => CMP + H+ + Phosphatidylserine (15-methyl-hexadecanoyl, iso-C17)  (cytosol)
   Genes: BB93_RS09980
   MetaNetX MNXR28683

132. isoheptadecanoyl-phosphatidylserine decarboxylase (PSDI17), EC 4.1.1.65
   H+ + Phosphatidylserine (15-methyl-hexadecanoyl, iso-C17) => CO2 + Phosphatidylethanolamine (15-methyl-hexadecanoyl, iso-C17)  (cytosol)
   Genes: BB93_RS02270
   MetaNetX MNXR28689

133. Glycerol-3-Phosphate Dehydrogenase (NAD) (G3PD1), EC 1.1.1.94
   Glycerol 3-phosphate + NAD+ <=> Dihydroxyacetone phosphate + H+ + NADH  (cytosol)
   Genes: BB93_RS05115 or BB93_RS05115
   MetaNetX MNXR2438

134. Alkaline Phosphatase (ALKP), EC 3.1.3.1
   Dihydroxyacetone phosphate + H2O => glycerone + phosphate  (cytosol)
   Genes: (WP_001301493.1 or BB93_RS21445) or (WP_000985542.1 or WP_000114286.1)
   MetaNetX MNXR662

135. Acyl-CoA:glycerone-phosphate O-acyltransferase (GPOAT)
   Acyl coenzyme A + Dihydroxyacetone phosphate <=> 1-acylglycerone 3-phosphate(2-) + CoA + H+  (cytosol)
   Genes: WP_001122786.1 or BB93_RS03095

136. glycerol-3-phosphate dehydrogenase (NADP) (G3PD2), EC 1.1.1.94
   Glycerol 3-phosphate + NADP+ => Dihydroxyacetone phosphate + H+ + NADPH  (cytosol)
   Genes: BB93_RS05115 or BB93_RS05115
   Rhea 11099; KEGG R00844; MetaNetX MNXR99877

137. glycerol-3-phosphate dehydrogenase (ubiquinone-8) (G3PD5), EC 1.1.99.5
   Glycerol 3-phosphate + Ubiquinone-8 => Dihydroxyacetone phosphate + Ubiquinol-8  (cytosol)
   Genes: WP_000448121.1
   MetaNetX MNXR69074

138. glycerol-3-phosphate dehydrogenase (menaquinone-8) (G3PD6), EC 1.1.99.5
   Glycerol 3-phosphate + Menaquinone 8 => Dihydroxyacetone phosphate + Menaquinol 8  (cytosol)
   Genes: BB93_RS06195 or ((WP_000857257.1 or BB93_RS11660) and (WP_001209872.1 or BB93_RS11655))
   MetaNetX MNXR26706

139. glycerol-3-phosphate dehydrogenase (demethylmenaquinone-8) (G3PD7), EC 1.1.99.5
   2-Demethylmenaquinone 8 + Glycerol 3-phosphate => 2-Demethylmenaquinol 8 + Dihydroxyacetone phosphate  (cytosol)
   Genes: BB93_RS06195 or ((BB93_RS11655 or WP_001209872.1) and (WP_000857257.1 or BB93_RS11660))
   MetaNetX MNXR69075

140. glycerol 3 phosphate dehydrogenase FAD irreversible (G3PD8i)
   FAD + Glycerol 3-phosphate => Dihydroxyacetone phosphate + FADH2  (cytosol)
   Genes: (BB93_RS11655 or WP_001209872.1) or BB93_RS06195 or (BB93_RS11660 or WP_000857257.1) or WP_000448121.1

141. Glycerol:NADP+ Oxidoreductase (r0245), EC 1.1.1.72
   Glycerol + NADP+ <=> D-Glyceraldehyde + H+ + NADPH  (cytosol)
   Genes: WP_001186359.1

142. Phosphatidylserine syntase (n-C14:0) (PSSA140), EC 2.7.8.8
   CDP-1,2-ditetradecanoylglycerol + L-serine => CMP + H+ + phosphatidylserine (ditetradecanoyl, n-C14:0)  (cytosol)
   Genes: BB93_RS09980
   MetaNetX MNXR69813

143. Phosphatidylserine decarboxylase (n-C14:0) (PSD140), EC 4.1.1.65
   H+ + phosphatidylserine (ditetradecanoyl, n-C14:0) => CO2 + phosphatidylethanolamine (ditetradecanoyl, n-C14:0)  (cytosol)
   Genes: BB93_RS02270
   MetaNetX MNXR69802

144. N-Acyl-L-amino-acid amidohydrolase (ALAAH)
   N-Acyl-L-amino acid + H2O <=> R total + H+ + L-2-Amino acid  (cytosol)
   Genes: WP_001277793.1

145. 6-carboxyhexanoate-CoA ligase (CHCOAL), EC 6.2.1.14
   ATP + CoA + Pimelate => AMP + Pimeloyl-CoA + Diphosphate  (cytosol)
   MetaNetX MNXR1141

146. diacylglycerol kinase (n-C12:0) (DAGK120), EC 2.7.1.107
   1,2-Diacyl-sn-glycerol (didodecanoyl, n-C12:0) + ATP => ADP + H+ + 1,2-didodecanoyl-sn-glycerol 3-phosphate  (cytosol)
   Genes: BB93_RS17950 or BB93_RS02860 or WP_000002907.1 or WP_000024297.1
   MetaNetX MNXR94179

147. diacylglycerol kinase (n-C14:0) (DAGK140), EC 2.7.1.107
   1,2-Diacyl-sn-glycerol (ditetradecanoyl, n-C14:0) + ATP => ADP + H+ + 1,2-ditetradecanoyl-sn-glycerol 3-phosphate  (cytosol)
   Genes: WP_000024297.1 or BB93_RS17950 or BB93_RS02860 or WP_000002907.1
   MetaNetX MNXR94180

148. diacylglycerol kinase (n-C14:1) (DAGK141), EC 2.7.1.107
   1,2-Diacyl-sn-glycerol (ditetradec-7-enoyl, n-C14:1) + ATP => ADP + H+ + 1,2-ditetradec-7-enoyl-sn-glycerol 3-phosphate  (cytosol)
   Genes: WP_000024297.1 or WP_000002907.1 or BB93_RS02860 or BB93_RS17950
   MetaNetX MNXR94181

149. diacylglycerol kinase (n-C16:0) (DAGK160), EC 2.7.1.107
   1,2-Diacyl-sn-glycerol (dihexadecanoyl, n-C16:0) + ATP => ADP + H+ + 1,2-dihexadecanoyl-sn-glycerol 3-phosphate  (cytosol)
   Genes: WP_000024297.1 or BB93_RS17950 or BB93_RS02860 or WP_000002907.1
   MetaNetX MNXR82117

150. diacylglycerol kinase (n-C16:1) (DAGK161), EC 2.7.1.107
   1,2-Diacyl-sn-glycerol (dihexadec-9-enoyl, n-C16:1) + ATP => ADP + H+ + 1,2-dihexadec-9-enoyl-sn-glycerol 3-phosphate  (cytosol)
   Genes: WP_000024297.1 or WP_000002907.1 or BB93_RS02860 or BB93_RS17950
   MetaNetX MNXR94182

151. diacylglycerol kinase (n-C18:0) (DAGK180), EC 2.7.1.107
   1,2-Diacyl-sn-glycerol (dioctadecanoyl, n-C18:0) + ATP => ADP + H+ + 1,2-dioctadecanoyl-sn-glycerol 3-phosphate  (cytosol)
   Genes: WP_000024297.1 or WP_000002907.1 or BB93_RS02860 or BB93_RS17950
   MetaNetX MNXR94183

152. diacylglycerol kinase (n-C18:1) (DAGK181), EC 2.7.1.107
   1,2-Diacyl-sn-glycerol (dioctadec-11-enoyl, n-C18:1) + ATP => ADP + H+ + 1,2-dioctadec-11-enoyl-sn-glycerol 3-phosphate  (cytosol)
   Genes: WP_000002907.1 or BB93_RS02860 or BB93_RS17950 or WP_000024297.1
   MetaNetX MNXR94184

153. Ethanolamine-Phosphate Cytidylyltransferase (EPCTX), EC 2.7.7.14
   (2-Aminoethyl)phosphonate + CTP + H+ => CMP-2-aminoethylphosphonate + Diphosphate  (cytosol)
   Genes: BB93_RS20380

154. Glycerophosphodiester Phosphodiesterase (Glycerophosphocholine) (GPDDA1), EC 3.1.4.2, 3.1.4.46
   sn-Glycero-3-phosphocholine + H2O => Choline + Glycerol 3-phosphate + H+  (cytosol)
   Genes: (WP_000073575.1 or WP_000779084.1 or BB93_RS06085) or BB93_RS11670
   Rhea 16064; KEGG R01030; MetaNetX MNXR100410

155. Choline dehydrogenase (NADP) (CHOLDH)
   Choline + NADP+ <=> betaine aldehyde + H+ + NADPH  (cytosol)
   Genes: BB93_RS01780 or BB93_RS05205 or BB93_RS16525 or BB93_RS15270 or BB93_RS21710

156. Phosphatidylcholine:Sterol O-Acyltransferase (HMR_0634), EC 2.3.1.43
   cholesterol + Phosphatidylcholine => lysophosphatidylcholine + cholesterol ester  (cytosol)
   Genes: WP_000118816.1 or BB93_RS19585
   Rhea 21207; KEGG R02114

157. Lysolecithin 2,3-acylmutase (LPCHOL23AM)
   2-Acyl-Sn-Glycero-3-Phosphocholine <=> lysophosphatidylcholine  (cytosol)
   Genes: WP_000071140.1 or BB93_RS07035

158. anteisoheptadecanoyl-Diacylglycerol kinase (IAHDGK), EC 2.7.1.107
   1,2-Dianteisoheptadecanoyl-sn-glycerol + ATP => ADP + H+ + 1,2-dianteisoheptadecanoyl-sn-glycerol 3-phosphate (14-methyl-hexadecanoyl, anteiso-C17)  (cytosol)
   Genes: WP_000002907.1 or BB93_RS02860 or BB93_RS17950 or WP_000024297.1
   MetaNetX MNXR28711

159. anteisopentadecanoyl-Diacylglycerol kinase (IAPDGK), EC 2.7.1.107
   1,2-Dianteisopentadecanoyl-sn-glycerol + ATP => ADP + H+ + 1,2-dianteisopentadecanoyl-sn-glycerol 3-phosphate (12-methyl-tetradecanoyl, anteiso-C15)  (cytosol)
   Genes: BB93_RS17950 or BB93_RS02860 or WP_000002907.1 or WP_000024297.1
   MetaNetX MNXR28714

160. isoheptadecanoyl-Diacylglycerol kinase (IHDGK), EC 2.7.1.107
   1,2-Diisoheptadecanoyl-sn-glycerol + ATP => ADP + H+ + 1,2-diisoheptadecanoyl-sn-glycerol 3-phosphate (15-methyl-hexadecanoyl, iso-C17)  (cytosol)
   Genes: WP_000024297.1 or WP_000002907.1 or BB93_RS02860 or BB93_RS17950
   MetaNetX MNXR28710

161. isohexadecanoyl-Diacylglycerol kinase (IHXDGK), EC 2.7.1.107
   1,2-Diisohexadecanoyl-sn-glycerol + ATP => ADP + H+ + 1,2-diisohexadecanoyl-sn-glycerol 3-phosphate (14-methyl-pentadecanoyl, iso-C16)  (cytosol)
   Genes: BB93_RS17950 or WP_000002907.1 or BB93_RS02860 or WP_000024297.1
   MetaNetX MNXR28715

162. isopentadecanoyl-Diacylglycerol kinase (IPDGK), EC 2.7.1.107
   1,2-Diisopentadecanoyl-sn-glycerol + ATP => ADP + H+ + 1,2-diisopentadecanoyl-sn-glycerol 3-phosphate (13-methyl-tetradecanoyl, iso-C15)  (cytosol)
   Genes: WP_000024297.1 or BB93_RS17950 or BB93_RS02860 or WP_000002907.1
   MetaNetX MNXR28713

163. isotetradecanoyl-Diacylglycerol kinase (ITDGK), EC 2.7.1.107
   1,2-Diisotetradecanoyl-sn-glycerol + ATP => ADP + H+ + 1,2-diisotetradecanoyl-sn-glycerol 3-phosphate (12-methyl-tridecanoyl, iso-C14)  (cytosol)
   Genes: WP_000024297.1 or BB93_RS17950 or WP_000002907.1 or BB93_RS02860
   MetaNetX MNXR28712

164. Lysophospholipase L1 (2-acylglycerophosphoethanolamine, n-C12:0) (LPLIPAL1E120), EC 3.1.1.5
   1-Acyl-sn-glycero-3-phosphoethanolamine (n-C12:0) + H2O => laurate + sn-Glycero-3-phosphoethanolamine + H+  (cytosol)
   Genes: BB93_RS03950 or WP_000487652.1
   MetaNetX MNXR94194

165. Glycerophosphodiester phosphodiesterase (Glycerophosphoethanolamine) (GPDDA2), EC 3.1.4.46
   sn-Glycero-3-phosphoethanolamine + H2O => Ethanolamine + Glycerol 3-phosphate + H+  (cytosol)
   Genes: (WP_000073575.1 or WP_000779084.1 or BB93_RS06085) or BB93_RS11670
   MetaNetX MNXR2803

166. Lysophospholipase L1 (2-acylglycerophosphoethanolamine, n-C14:0) (LPLIPAL1E140), EC 3.1.1.5
   1-Acyl-sn-glycero-3-phosphoethanolamine (n-C14:0) + H2O => sn-Glycero-3-phosphoethanolamine + H+ + tetradecanoate (n-C14:0)  (cytosol)
   Genes: BB93_RS03950 or WP_000487652.1
   MetaNetX MNXR3277

167. Lysophospholipase L1 (2-acylglycerophosphoethanolamine, n-C14:1) (LPLIPAL1E141), EC 3.1.1.5
   1-Acyl-sn-glycero-3-phosphoethanolamine (n-C14:1) + H2O => sn-Glycero-3-phosphoethanolamine + H+ + tetradecenoate (n-C14:1)  (cytosol)
   Genes: WP_000487652.1 or BB93_RS03950
   MetaNetX MNXR94195

168. Lysophospholipase L1 (2-acylglycerophosphoethanolamine, n-C16:0) (LPLIPAL1E160), EC 3.1.1.5
   1-Acyl-sn-glycero-3-phosphoethanolamine (n-C16:0) + H2O => sn-Glycero-3-phosphoethanolamine + H+ + Hexadecanoate (n-C16:0)  (cytosol)
   Genes: WP_000487652.1 or BB93_RS03950
   MetaNetX MNXR3279

169. Lysophospholipase L1 (2-acylglycerophosphoethanolamine, n-C16:1) (LPLIPAL1E161), EC 3.1.1.5
   1-Acyl-sn-glycero-3-phosphoethanolamine (n-C16:1) + H2O => sn-Glycero-3-phosphoethanolamine + H+ + Hexadecenoate (n-C16:1)  (cytosol)
   Genes: BB93_RS03950 or WP_000487652.1
   MetaNetX MNXR94196

170. Lysophospholipase L1 (2-acylglycerophosphoethanolamine, n-C18:0) (LPLIPAL1E180), EC 3.1.1.5
   1-Acyl-sn-glycero-3-phosphoethanolamine (n-C18:0) + H2O => sn-Glycero-3-phosphoethanolamine + H+ + octadecanoate (n-C18:0)  (cytosol)
   Genes: BB93_RS03950 or WP_000487652.1
   MetaNetX MNXR80382

171. Lysophospholipase L1 (2-acylglycerophosphoethanolamine, n-C18:1) (LPLIPAL1E181), EC 3.1.1.5
   1-Acyl-sn-glycero-3-phosphoethanolamine (n-C18:1) + H2O => sn-Glycero-3-phosphoethanolamine + H+ + octadecenoate (n-C18:1)  (cytosol)
   Genes: WP_000487652.1 or BB93_RS03950
   MetaNetX MNXR80383

172. Lysophospholipase L1 (2-acylglycerophosphoglycerol, n-C12:0) (LPLIPAL1G120), EC 3.1.1.5
   1-Acyl-sn-glycero-3-phosphoglycerol (n-C12:0) + H2O => laurate + Glycerophosphoglycerol + H+  (cytosol)
   Genes: BB93_RS03950 or WP_000487652.1
   MetaNetX MNXR94197

173. Glycerophosphodiester phosphodiesterase (Glycerophosphoglycerol) (GPDDA4), EC 3.1.4.46
   Glycerophosphoglycerol + H2O => Glycerol 3-phosphate + Glycerol + H+  (cytosol)
   Genes: (WP_000073575.1 or WP_000779084.1 or BB93_RS06085) or BB93_RS11670
   MetaNetX MNXR69183

174. Lysophospholipase L1 (2-acylglycerophosphoglycerol, n-C14:0) (LPLIPAL1G140), EC 3.1.1.5
   1-Acyl-sn-glycero-3-phosphoglycerol (n-C14:0) + H2O => Glycerophosphoglycerol + H+ + tetradecanoate (n-C14:0)  (cytosol)
   Genes: BB93_RS03950 or WP_000487652.1
   MetaNetX MNXR94198

175. Lysophospholipase L1 (2-acylglycerophosphoglycerol, n-C14:1) (LPLIPAL1G141), EC 3.1.1.5
   1-Acyl-sn-glycero-3-phosphoglycerol (n-C14:1) + H2O => Glycerophosphoglycerol + H+ + tetradecenoate (n-C14:1)  (cytosol)
   Genes: BB93_RS03950 or WP_000487652.1
   MetaNetX MNXR94199

176. Lysophospholipase L1 (2-acylglycerophosphoglycerol, n-C16:0) (LPLIPAL1G160), EC 3.1.1.5
   1-Acyl-sn-glycero-3-phosphoglycerol (n-C16:0) + H2O => Glycerophosphoglycerol + H+ + Hexadecanoate (n-C16:0)  (cytosol)
   Genes: BB93_RS03950 or WP_000487652.1
   MetaNetX MNXR94200

177. Lysophospholipase L1 (2-acylglycerophosphoglycerol, n-C16:1) (LPLIPAL1G161), EC 3.1.1.5
   1-Acyl-sn-glycero-3-phosphoglycerol (n-C16:1) + H2O => Glycerophosphoglycerol + H+ + Hexadecenoate (n-C16:1)  (cytosol)
   Genes: BB93_RS03950 or WP_000487652.1
   MetaNetX MNXR94201

178. Lysophospholipase L1 (2-acylglycerophosphoglycerol, n-C18:0) (LPLIPAL1G180), EC 3.1.1.5
   1-Acyl-sn-glycero-3-phosphoglycerol (n-C18:0) + H2O => Glycerophosphoglycerol + H+ + octadecanoate (n-C18:0)  (cytosol)
   Genes: WP_000487652.1 or BB93_RS03950
   MetaNetX MNXR94202

179. Lysophospholipase L1 (2-acylglycerophosphoglycerol, n-C18:1) (LPLIPAL1G181), EC 3.1.1.5
   1-Acyl-sn-glycero-3-phosphoglycerol (n-C18:1) + H2O => Glycerophosphoglycerol + H+ + octadecenoate (n-C18:1)  (cytosol)
   Genes: WP_000487652.1 or BB93_RS03950
   MetaNetX MNXR69346

180. Lysophospholipase L2 (2-acylglycerophosphotidate, n-C12:0) (LPLIPAL2A120), EC 3.1.1.5
   2-dodecanoyl-sn-glycerol 3-phosphate + H2O => laurate + Glycerol 3-phosphate + 2 H+  (cytosol)
   Genes: BB93_RS03950 or WP_000487652.1
   MetaNetX MNXR69347

181. Lysophospholipase L2 (2-acylglycerophosphotidate, n-C14:0) (LPLIPAL2A140), EC 3.1.1.5
   2-tetradecanoyl-sn-glycerol 3-phosphate + H2O => Glycerol 3-phosphate + 2 H+ + tetradecanoate (n-C14:0)  (cytosol)
   Genes: BB93_RS03950 or WP_000487652.1
   MetaNetX MNXR69348

182. Lysophospholipase L2 (2-acylglycerophosphotidate, n-C14:1) (LPLIPAL2A141), EC 3.1.1.5
   2-tetradec-7-enoyl-sn-glycerol 3-phosphate + H2O => Glycerol 3-phosphate + 2 H+ + tetradecenoate (n-C14:1)  (cytosol)
   Genes: WP_000487652.1 or BB93_RS03950
   MetaNetX MNXR69349

183. Lysophospholipase L2 (2-acylglycerophosphotidate, n-C16:0) (LPLIPAL2A160), EC 3.1.1.5
   2-hexadecanoyl-sn-glycerol 3-phosphate + H2O => Glycerol 3-phosphate + 2 H+ + Hexadecanoate (n-C16:0)  (cytosol)
   Genes: WP_000487652.1 or BB93_RS03950
   MetaNetX MNXR83224

184. Lysophospholipase L2 (2-acylglycerophosphotidate, n-C16:1) (LPLIPAL2A161), EC 3.1.1.5
   2-hexadec-9-enoyl-sn-glycerol 3-phosphate + H2O => Glycerol 3-phosphate + 2 H+ + Hexadecenoate (n-C16:1)  (cytosol)
   Genes: BB93_RS03950 or WP_000487652.1
   MetaNetX MNXR80385

185. Lysophospholipase L2 (2-acylglycerophosphotidate, n-C18:0) (LPLIPAL2A180), EC 3.1.1.5
   2-octadecanoyl-sn-glycerol 3-phosphate + H2O => Glycerol 3-phosphate + 2 H+ + octadecanoate (n-C18:0)  (cytosol)
   Genes: WP_000487652.1 or BB93_RS03950
   MetaNetX MNXR83225

186. Lysophospholipase L2 (2-acylglycerophosphotidate, n-C18:1) (LPLIPAL2A181), EC 3.1.1.5
   2-octadec-11-enoyl-sn-glycerol 3-phosphate + H2O => Glycerol 3-phosphate + 2 H+ + octadecenoate (n-C18:1)  (cytosol)
   Genes: BB93_RS03950 or WP_000487652.1
   MetaNetX MNXR69352

187. Lysophospholipase L2 (2-acylglycerophosphoethanolamine, n-C12:0) (LPLIPAL2E120), EC 3.1.1.5
   2-Acyl-sn-glycero-3-phosphoethanolamine (n-C12:0) + H2O => laurate + sn-Glycero-3-phosphoethanolamine + H+  (cytosol)
   Genes: BB93_RS03950 or WP_000487652.1
   MetaNetX MNXR94217

188. Lysophospholipase L2 (2-acylglycerophosphoethanolamine, n-C14:0) (LPLIPAL2E140), EC 3.1.1.5
   2-Acyl-sn-glycero-3-phosphoethanolamine (n-C14:0) + H2O => sn-Glycero-3-phosphoethanolamine + H+ + tetradecanoate (n-C14:0)  (cytosol)
   Genes: WP_000487652.1 or BB93_RS03950
   MetaNetX MNXR3312

189. Lysophospholipase L2 (2-acylglycerophosphoethanolamine, n-C14:1) (LPLIPAL2E141), EC 3.1.1.5
   2-Acyl-sn-glycero-3-phosphoethanolamine (n-C14:1) + H2O => sn-Glycero-3-phosphoethanolamine + H+ + tetradecenoate (n-C14:1)  (cytosol)
   Genes: BB93_RS03950 or WP_000487652.1
   MetaNetX MNXR94218

190. Lysophospholipase L2 (2-acylglycerophosphoethanolamine, n-C16:0) (LPLIPAL2E160), EC 3.1.1.5
   2-Acyl-sn-glycero-3-phosphoethanolamine (n-C16:0) + H2O => sn-Glycero-3-phosphoethanolamine + H+ + Hexadecanoate (n-C16:0)  (cytosol)
   Genes: WP_000487652.1 or BB93_RS03950
   MetaNetX MNXR69370

191. Lysophospholipase L2 (2-acylglycerophosphoethanolamine, n-C16:1) (LPLIPAL2E161), EC 3.1.1.5
   2-Acyl-sn-glycero-3-phosphoethanolamine (n-C16:1) + H2O => sn-Glycero-3-phosphoethanolamine + H+ + Hexadecenoate (n-C16:1)  (cytosol)
   Genes: WP_000487652.1 or BB93_RS03950
   MetaNetX MNXR94219

192. Lysophospholipase L2 (2-acylglycerophosphoethanolamine, n-C18:0) (LPLIPAL2E180), EC 3.1.1.5
   2-Acyl-sn-glycero-3-phosphoethanolamine (n-C18:0) + H2O => sn-Glycero-3-phosphoethanolamine + H+ + octadecanoate (n-C18:0)  (cytosol)
   Genes: BB93_RS03950 or WP_000487652.1
   MetaNetX MNXR69371

193. Lysophospholipase L2 (2-acylglycerophosphoethanolamine, n-C18:1) (LPLIPAL2E181), EC 3.1.1.5
   2-Acyl-sn-glycero-3-phosphoethanolamine (n-C18:1) + H2O => sn-Glycero-3-phosphoethanolamine + H+ + octadecenoate (n-C18:1)  (cytosol)
   Genes: WP_000487652.1 or BB93_RS03950
   MetaNetX MNXR94220

194. Lysophospholipase L2 (2-acylglycerophosphoglycerol, n-C12:0) (LPLIPAL2G120), EC 3.1.1.5
   2-Acyl-sn-glycero-3-phosphoglycerol (n-C12:0) + H2O => laurate + Glycerophosphoglycerol + H+  (cytosol)
   Genes: BB93_RS03950 or WP_000487652.1
   MetaNetX MNXR94221

195. Lysophospholipase L2 (2-acylglycerophosphoglycerol, n-C14:0) (LPLIPAL2G140), EC 3.1.1.5
   2-Acyl-sn-glycero-3-phosphoglycerol (n-C14:0) + H2O => Glycerophosphoglycerol + H+ + tetradecanoate (n-C14:0)  (cytosol)
   Genes: BB93_RS03950 or WP_000487652.1
   MetaNetX MNXR94222

196. Lysophospholipase L2 (2-acylglycerophosphoglycerol, n-C14:1) (LPLIPAL2G141), EC 3.1.1.5
   2-Acyl-sn-glycero-3-phosphoglycerol (n-C14:1) + H2O => Glycerophosphoglycerol + H+ + tetradecenoate (n-C14:1)  (cytosol)
   Genes: WP_000487652.1 or BB93_RS03950
   MetaNetX MNXR94223

197. Lysophospholipase L2 (2-acylglycerophosphoglycerol, n-C16:0) (LPLIPAL2G160), EC 3.1.1.5
   2-Acyl-sn-glycero-3-phosphoglycerol (n-C16:0) + H2O => Glycerophosphoglycerol + H+ + Hexadecanoate (n-C16:0)  (cytosol)
   Genes: WP_000487652.1 or BB93_RS03950
   MetaNetX MNXR94224

198. Lysophospholipase L2 (2-acylglycerophosphoglycerol, n-C16:1) (LPLIPAL2G161), EC 3.1.1.5
   2-Acyl-sn-glycero-3-phosphoglycerol (n-C16:1) + H2O => Glycerophosphoglycerol + H+ + Hexadecenoate (n-C16:1)  (cytosol)
   Genes: BB93_RS03950 or WP_000487652.1
   MetaNetX MNXR94225

199. Lysophospholipase L2 (2-acylglycerophosphoglycerol, n-C18:0) (LPLIPAL2G180), EC 3.1.1.5
   2-Acyl-sn-glycero-3-phosphoglycerol (n-C18:0) + H2O => Glycerophosphoglycerol + H+ + octadecanoate (n-C18:0)  (cytosol)
   Genes: BB93_RS03950 or WP_000487652.1
   MetaNetX MNXR94226

200. Lysophospholipase L2 (2-acylglycerophosphoglycerol, n-C18:1) (LPLIPAL2G181), EC 3.1.1.5
   2-Acyl-sn-glycero-3-phosphoglycerol (n-C18:1) + H2O => Glycerophosphoglycerol + H+ + octadecenoate (n-C18:1)  (cytosol)
   Genes: BB93_RS03950 or WP_000487652.1
   MetaNetX MNXR94227

201. Serine-phosphoethanolamine ethanolaminephosphohydrolase (SERPEAPH)
   H2O + Serine phosphoethanolamine <=> O-phosphonatoethanaminium(1-) + H+ + L-serine  (cytosol)
   Genes: BB93_RS07755

202. Phosphoethanolamine Cytidyltransferase (PETHCT), EC 2.7.7.14
   CTP + O-phosphonatoethanaminium(1-) + H+ => CDP-ethanolamine(1-) + Diphosphate  (cytosol)
   Genes: BB93_RS20380
   Rhea 24595; KEGG R02038; MetaNetX MNXR102498

203. Alkyl Acylglycerol Phosphoethanolamine Transferase (AGLPET)
   1-alkyl 2-acylglycerol + CDP-ethanolamine(1-) + H+ => 1-alkyl 2-acylglycerol 3-phosphoethanolamine + CMP + H2O  (cytosol)
   Genes: BB93_RS23215 or WP_000964134.1

204. S-Adenosyl-L-Methionine:Ethanolamine-Phosphate N-Methyltransferase (r0480), EC 2.1.1.103
   S-Adenosyl-L-methionine + O-phosphonatoethanaminium(1-) <=> N-methylethanolaminium phosphate(1-) + S-Adenosyl-L-homocysteine + H+  (cytosol)
   Genes: WP_000139119.1
   KEGG R02037; MetaNetX MNXR105345

205. CTP:N-methylethanolamine-phosphate cytidylyltransferase (MEAPCT)
   N-methylethanolaminium phosphate(1-) + CTP + H+ <=> CDP-N-methylethanolamine + Diphosphate  (cytosol)
   Genes: WP_000246158.1 or BB93_RS09260